A KEGG organism pathway
Organism: Aeromonas sp. CU5 (Prokaryotes > Bacteria > other Gammaproteobacteria > Aeromonas) (part 8 of 8)
Genes are placed on KEGG's reference pathway by orthology. The organism may not use every step.

Further reactions
  sn-Glycerol 3-phosphate <=> Glycerone phosphate. sn-Glycerol 3-phosphate + NAD+ <=> Glycerone phosphate + NADH + H+ (R00842, EC 1.1.1.94). Catalysed by glycerol-3-phosphate dehydrogenase (NAD(P)+): CK911_18200.
  sn-Glycerol 3-phosphate <=> Glycerone phosphate. sn-Glycerol 3-phosphate + NADP+ <=> Glycerone phosphate + NADPH + H+ (R00844, EC 1.1.1.94). Catalysed by glycerol-3-phosphate dehydrogenase (NAD(P)+): CK911_18200.
  sn-Glycerol 3-phosphate <=> Glycerol. ATP + Glycerol <=> ADP + sn-Glycerol 3-phosphate (R00847, EC 2.7.1.30). Catalysed by glycerol kinase: glpK (CK911_09430).
  sn-Glycerol 3-phosphate <=> Glycerone phosphate. sn-Glycerol 3-phosphate + FAD <=> Glycerone phosphate + FADH2 (R00848, EC 1.1.5.3). Catalysed by glycerol-3-phosphate dehydrogenase: CK911_09410; glycerol-3-phosphate dehydrogenase subunit C: glpC (CK911_07405).
  sn-Glycerol 3-phosphate <=> 1-Acyl-sn-glycerol 3-phosphate. Acyl phosphate + sn-Glycerol 3-phosphate <=> 1-Acyl-sn-glycerol 3-phosphate + Orthophosphate (R12241, EC 2.3.1.275). Catalysed by acyl phosphate:glycerol-3-phosphate acyltransferase: CK911_14695.
  1,2-Diacyl-sn-glycerol <=> Phosphatidate. ATP + 1,2-Diacyl-sn-glycerol <=> ADP + Phosphatidate (R02240, EC 2.7.1.107). Catalysed by diacylglycerol kinase (ATP): CK911_01005, CK911_09685.
  N-Acetyl-D-glucosamine 6-phosphate <=> D-Glucosamine 6-phosphate. N-Acetyl-D-glucosamine 6-phosphate + H2O <=> D-Glucosamine 6-phosphate + Acetate (R02059, EC 3.5.1.25). Catalysed by N-acetylglucosamine-6-phosphate deacetylase: CK911_09955.
  Lactosylceramide <=> Globotriaosylceramide. H2O + Globotriaosylceramide <=> D-Galactose + Lactosylceramide (R05961, EC 3.2.1.22). Catalysed by alpha-galactosidase: CK911_07445.
  Globotriaosylceramide <=> Globoside. H2O + Globoside <=> N-Acetyl-D-galactosamine + Globotriaosylceramide (R05963, EC 3.2.1.52). Catalysed by hexosaminidase: CK911_02085, CK911_09940.
  GM3 <=> GM2. GM2 + H2O <=> GM3 + N-Acetyl-D-galactosamine (R06004, EC 3.2.1.52). Catalysed by hexosaminidase: CK911_02085, CK911_09940.
  5-Dehydro-4-deoxy-D-glucuronate <=> (4S)-4,6-Dihydroxy-2,5-dioxohexanoate (R04383, EC 5.3.1.17). Catalysed by 4-deoxy-L-threo-5-hexosulose-uronate ketol-isomerase: CK911_10630.
  CDP-diacylglycerol <=> Phosphatidylglycerophosphate. CDP-diacylglycerol + sn-Glycerol 3-phosphate <=> CMP + Phosphatidylglycerophosphate (R01801, EC 2.7.8.5). Catalysed by CDP-diacylglycerol---glycerol-3-phosphate 3-phosphatidyltransferase: pgsA (CK911_09330).
  Phosphatidylglycerophosphate <=> Phosphatidylglycerol. Phosphatidylglycerophosphate + H2O <=> Phosphatidylglycerol + Orthophosphate (R02029, EC 3.1.3.27). Catalysed by phosphatidylglycerophosphatase B: CK911_05010.
  Cardiolipin <=> Phosphatidylglycerol. 2 Phosphatidylglycerol <=> Cardiolipin + Glycerol (R07390, EC 2.7.8.-). Catalysed by cardiolipin synthase A/B: cls (CK911_03265).
  D-Glucose 6-phosphate <=> D-Glucose. ATP + D-Glucose <=> ADP + D-Glucose 6-phosphate (R00299, EC 2.7.1.2). Catalysed by glucokinase: CK911_10815.
  D-Glucose 6-phosphate <=> D-Fructose 6-phosphate (R00771, EC 5.3.1.9). Catalysed by glucose-6-phosphate isomerase: CK911_16695.
  Lactosylceramide <=> Glucosylceramide. Lactosylceramide + H2O <=> Glucosylceramide + D-Galactose (R03355, EC 3.2.1.23). Catalysed by beta-galactosidase: lacZ.
  Lactosylceramide sulfate <=> Gangliotriaosylceramide-II3 sulfate. Gangliotriaosylceramide-II3 sulfate + H2O <=> Lactosylceramide sulfate + N-Acetyl-D-galactosamine (R12963, EC 3.2.1.52). Catalysed by hexosaminidase: CK911_02085, CK911_09940.
  Glutathione <=> Cys-Gly. Glutathione + H2O <=> Cys-Gly + L-Glutamate (R00494, EC 3.4.19.13). Catalysed by gamma-glutamyltranspeptidase / glutathione hydrolase: ggt (CK911_11075).
  Cys-Gly <=> Glycine + L-Cysteine. Cys-Gly + H2O <=> L-Cysteine + Glycine (R00899, EC 3.4.11.1, 3.4.11.2, 3.4.11.23, 3.4.13.-). Catalysed by leucyl aminopeptidase: CK911_07295, CK911_11255, CK911_15320; aminopeptidase N: CK911_06850; dipeptidase D: CK911_20875; PepB aminopeptidase: CK911_08995, CK911_09000.
  Glutathione <=> (5-L-Glutamyl)-L-amino acid. Glutathione + L-Amino acid <=> Cys-Gly + (5-L-Glutamyl)-L-amino acid (R01262, EC 2.3.2.2). Catalysed by gamma-glutamyltranspeptidase / glutathione hydrolase: ggt.
  Glutathione <=> R-S-Glutathione. RX + Glutathione <=> Halide + R-S-Glutathione (R03522, EC 2.5.1.18). Catalysed by glutathione S-transferase: CK911_02500, CK911_06955, CK911_11700, CK911_18645.
  R-S-Glutathione <=> R-S-Cysteinylglycine. R-S-Glutathione + H2O <=> R-S-Cysteinylglycine + L-Glutamate (R03916, EC 2.3.2.2). Catalysed by gamma-glutamyltranspeptidase / glutathione hydrolase: ggt.
  R-S-Cysteinylglycine <=> S-Substituted L-cysteine. R-S-Cysteinylglycine + H2O <=> S-Substituted L-cysteine + Glycine (R04951, EC 3.4.11.1, 3.4.11.2, 3.4.11.23, 3.4.13.-). Catalysed by leucyl aminopeptidase: CK911_07295, CK911_11255, CK911_15320; aminopeptidase N: CK911_06850; dipeptidase D: CK911_20875; PepB aminopeptidase: CK911_08995, CK911_09000.
  Glutathione disulfide <=> Glutathione. 2 Glutathione + NADP+ <=> Glutathione disulfide + NADPH + H+ (R00115, EC 1.8.1.7). Catalysed by glutathione reductase (NADPH): CK911_17390.
  Glutathione disulfide <=> Glutathione. Hydrogen peroxide + 2 Glutathione <=> Glutathione disulfide + 2 H2O (R00274, EC 1.11.1.9). Catalysed by glutathione peroxidase: CK911_08275, CK911_19710.
  Glutathione disulfide <=> Glutathione. 2 Glutathione + ROOH <=> Glutathione disulfide + H2O + ROH (R12578, EC 1.11.1.27). Catalysed by glutaredoxin/glutathione-dependent peroxiredoxin: CK911_11335.
  Pyridoxal <=> Pyridoxal phosphate. Pyridoxal phosphate + H2O <=> Pyridoxal + Orthophosphate (R00173, EC 3.1.3.74). Catalysed by pyridoxal phosphatase: CK911_13470; sugar-phosphatase / pyridoxal phosphatase: CK911_17440.
  4-Hydroxy-2-oxoglutarate <=> Glyoxylate. 4-Hydroxy-2-oxoglutarate <=> Pyruvate + Glyoxylate (R00470, EC 4.1.3.42). Catalysed by 2-dehydro-3-deoxyphosphogluconate aldolase / (4S)-4-hydroxy-2-oxoglutarate aldolase: CK911_10605, CK911_18165.
  L-Asparagine <=> L-Aspartate. ATP + L-Aspartate + Ammonia <=> AMP + Diphosphate + L-Asparagine (R00483, EC 6.3.1.1). Catalysed by aspartate--ammonia ligase: CK911_16000.
  L-Asparagine <=> L-Aspartate. L-Asparagine + H2O <=> L-Aspartate + Ammonia (R00485, EC 3.5.1.1). Catalysed by L-asparaginase: CK911_12620, CK911_14505.
  L-Asparagine <=> L-Aspartate. ATP + L-Aspartate + L-Glutamine + H2O <=> AMP + Diphosphate + L-Asparagine + L-Glutamate (R00578, EC 6.3.5.4). Catalysed by asparagine synthase (glutamine-hydrolysing): asnB (CK911_04935).
  ITP <=> IMP. ITP + H2O <=> IMP + Diphosphate (R00720, EC 3.6.1.66). Catalysed by XTP/dITP diphosphohydrolase: rdgB; nucleoside triphosphate diphosphatase: CK911_13135.
  ITP <=> IDP. ATP + IDP <=> ADP + ITP (R00722, EC 2.7.4.6). Catalysed by nucleoside-diphosphate kinase: CK911_08990.
  Ethanol <=> Acetaldehyde. Ethanol + NAD+ <=> Acetaldehyde + NADH + H+ (R00754, EC 1.1.1.1). Catalysed by S-(hydroxymethyl)glutathione dehydrogenase / alcohol dehydrogenase: CK911_16415; acetaldehyde dehydrogenase / alcohol dehydrogenase: CK911_03760; alcohol dehydrogenase: CK911_10220.
  D-Ribose <=> D-Ribose 5-phosphate. ATP + D-Ribose <=> ADP + D-Ribose 5-phosphate (R01051, EC 2.7.1.15). Catalysed by ribokinase: CK911_06980.
  ADP-ribose <=> D-Ribose 5-phosphate. ADP-ribose + H2O <=> AMP + D-Ribose 5-phosphate (R01054, EC 3.6.1.13, 3.6.1.-). Catalysed by ADP-ribose diphosphatase: CK911_14060; ADP compounds hydrolase: CK911_19435.
  Butanal <=> Butanoyl-CoA. Butanal + CoA + NAD+ <=> Butanoyl-CoA + NADH + H+ (R01172, EC 1.2.1.10). Catalysed by acetaldehyde dehydrogenase / alcohol dehydrogenase: CK911_03760.
  Butanoylphosphate <=> Butanoyl-CoA. Butanoyl-CoA + Orthophosphate <=> CoA + Butanoylphosphate (R01174, EC 2.3.1.19). Catalysed by phosphate butyryltransferase: CK911_01325.
  O-Acetyl-L-homoserine <=> L-Homocysteine. O-Acetyl-L-homoserine + Hydrogen sulfide <=> L-Homocysteine + Acetate (R01287, EC 2.5.1.49). Catalysed by O-acetylhomoserine (thiol)-lyase: CK911_18650.
  5-Methylcytosine <=> Thymine. 5-Methylcytosine + H2O <=> Thymine + Ammonia (R01411, EC 3.5.4.1). Catalysed by cytosine/creatinine deaminase: CK911_17055.
  Cob(I)alamin <=> Cobamide coenzyme. ATP + Cob(I)alamin <=> Triphosphate + Cobamide coenzyme (R01492, EC 2.5.1.17). Catalysed by cob(I)alamin adenosyltransferase: CK911_08615, CK911_17925.
  Deoxycytidine <=> dCMP. dCMP + H2O <=> Deoxycytidine + Orthophosphate (R01664, EC 3.1.3.5, 3.1.3.89, 3.1.3.-). Catalysed by 5'-nucleotidase: CK911_05300, CK911_11595; 5'-nucleotidase: CK911_04950; 5'/3'-nucleotidase: CK911_12975; 5'-deoxynucleotidase: CK911_08140; pyrimidine 5'-nucleotidase: CK911_07290; 5'-nucleotidase / UDP-sugar diphosphatase: ushA.
  Butanoylphosphate <=> Butanoic acid. ATP + Butanoic acid <=> ADP + Butanoylphosphate (R01688, EC 2.7.2.7). Catalysed by butyrate kinase: buk (CK911_01330).
  Pyridoxal <=> Pyridoxamine. Pyridoxamine + H2O + Oxygen <=> Pyridoxal + Ammonia + Hydrogen peroxide (R01710, EC 1.4.3.5). Catalysed by pyridoxamine 5'-phosphate oxidase: pdxH.
  Pyridoxal <=> Pyridoxine. Pyridoxine + Oxygen <=> Pyridoxal + Hydrogen peroxide (R01711, EC 1.4.3.5). Catalysed by pyridoxamine 5'-phosphate oxidase: pdxH.
  (R)-S-Lactoylglutathione <=> (R)-Lactate. (R)-S-Lactoylglutathione + H2O <=> Glutathione + (R)-Lactate (R01736, EC 3.1.2.6). Catalysed by hydroxyacylglutathione hydrolase: gloB (CK911_03425), CK911_07110.
  O-Acetyl-L-homoserine <=> L-Homoserine. Acetyl-CoA + L-Homoserine <=> CoA + O-Acetyl-L-homoserine (R01776, EC 2.3.1.31). Catalysed by homoserine O-succinyltransferase/O-acetyltransferase: CK911_14320.
  D-Glucosamine <=> D-Glucosamine 6-phosphate. ATP + D-Glucosamine <=> ADP + D-Glucosamine 6-phosphate (R01961, EC 2.7.1.8). Catalysed by glucosamine kinase: CK911_02090.
  O-Acetyl-L-homoserine <=> L-Homocysteine. O-Acetyl-L-homoserine + Thiosulfate + Thioredoxin + H+ <=> L-Homocysteine + Sulfite + Thioredoxin disulfide + Acetate (R02026). Catalysed by cystathionine gamma-synthase: metB; O-acetylhomoserine (thiol)-lyase: CK911_18650.
  Mannitol <=> D-Mannitol 1-phosphate. D-Mannitol 1-phosphate + H2O <=> Mannitol + Orthophosphate (R02167, EC 3.1.3.22). Catalysed by mannitol-1-/sugar-/sorbitol-6-phosphatase: CK911_12430; mannitol-1-/sugar-/sorbitol-6-/2-deoxyglucose-6-phosphatase: CK911_07615.
  D-Mannitol 1-phosphate <=> D-Fructose 6-phosphate. D-Mannitol 1-phosphate + NAD+ <=> D-Fructose 6-phosphate + NADH + H+ (R00758, EC 1.1.1.17). Catalysed by mannitol-1-phosphate 5-dehydrogenase: CK911_14085.
  (S)-Lactaldehyde <=> Methylglyoxal. (S)-Lactaldehyde + NAD+ <=> Methylglyoxal + NADH + H+ (R10715, EC 1.1.1.6). Catalysed by glycerol dehydrogenase: gldA.
  Nicotinamide-beta-riboside <=> Nicotinamide. Nicotinamide-beta-riboside + Orthophosphate <=> Nicotinamide + alpha-D-Ribose 1-phosphate (R02294, EC 2.4.2.1). Catalysed by purine-nucleoside phosphorylase: deoD.
  Nicotinamide-beta-riboside <=> Nicotinamide D-ribonucleotide. Nicotinamide D-ribonucleotide + H2O <=> Nicotinamide-beta-riboside + Orthophosphate (R02323, EC 3.1.3.5). Catalysed by 5'-nucleotidase: CK911_05300, CK911_11595; 5'-nucleotidase: CK911_04950; 5'/3'-nucleotidase: CK911_12975; 5'-nucleotidase / UDP-sugar diphosphatase: ushA.
  Nicotinamide D-ribonucleotide <=> NAD+. NAD+ + H2O <=> AMP + Nicotinamide D-ribonucleotide (R00103, EC 3.6.1.22, 3.6.1.9). Catalysed by NAD+ diphosphatase: CK911_00015; nucleoside triphosphate diphosphatase: CK911_13135.
  Nicotinamide D-ribonucleotide <=> NAD+. ATP + Nicotinamide D-ribonucleotide <=> Diphosphate + NAD+ (R00137, EC 2.7.7.18). Catalysed by nicotinate-nucleotide adenylyltransferase: CK911_12550.
  Nicotinamide D-ribonucleotide <=> Nicotinate D-ribonucleotide. Nicotinamide D-ribonucleotide + H2O <=> Nicotinate D-ribonucleotide + Ammonia (R02322, EC 3.5.1.42). Catalysed by nicotinamide-nucleotide amidase: CK911_14580.
  Deoxycytidine <=> Deoxyuridine. Deoxycytidine + H2O <=> Deoxyuridine + Ammonia (R02485, EC 3.5.4.5). Catalysed by cytidine deaminase: CK911_07460.
  Deoxyuridine <=> dUMP. ATP + Deoxyuridine <=> ADP + dUMP (R02099, EC 2.7.1.21). Catalysed by thymidine kinase: CK911_08600.
  Deoxyuridine <=> dUMP. dUMP + H2O <=> Deoxyuridine + Orthophosphate (R02102, EC 3.1.3.5, 3.1.3.89, 3.1.3.-). Catalysed by 5'-nucleotidase: CK911_05300, CK911_11595; 5'-nucleotidase: CK911_04950; 5'/3'-nucleotidase: CK911_12975; 5'-deoxynucleotidase: CK911_08140; pyrimidine 5'-nucleotidase: CK911_07290; 5'-nucleotidase / UDP-sugar diphosphatase: ushA.
  Deoxyuridine <=> Uracil. Deoxyuridine + Orthophosphate <=> Uracil + 2-Deoxy-D-ribose 1-phosphate (R02484, EC 2.4.2.3, 2.4.2.4, 2.4.2.1). Catalysed by uridine phosphorylase: CK911_10215, CK911_11940; thymidine phosphorylase: deoA; purine-nucleoside phosphorylase: deoD.
  Mannitol <=> D-Mannitol 1-phosphate. Protein N(pi)-phospho-L-histidine + Mannitol <=> Protein histidine + D-Mannitol 1-phosphate (R02704, EC 2.7.1.197). Catalysed by mannitol PTS system EIICBA or EIICB component: CK911_14080.
  beta-D-Fructose 6-phosphate <=> alpha-D-Glucose 6-phosphate. alpha-D-Glucose 6-phosphate <=> beta-D-Fructose 6-phosphate (R02740, EC 5.3.1.9). Catalysed by glucose-6-phosphate isomerase: CK911_16695.
  2-Deoxy-D-ribose 1-phosphate <=> 2-Deoxy-D-ribose 5-phosphate (R02749, EC 5.4.2.7). Catalysed by phosphopentomutase: CK911_20065.
  2-Deoxy-D-ribose 5-phosphate <=> D-Glyceraldehyde 3-phosphate. 2-Deoxy-D-ribose 5-phosphate <=> D-Glyceraldehyde 3-phosphate + Acetaldehyde (R01066, EC 4.1.2.4). Catalysed by deoxyribose-phosphate aldolase: CK911_20055.
  2-Deoxy-D-ribose 5-phosphate <=> Deoxyribose. 2-Deoxy-D-ribose 5-phosphate + ADP <=> Deoxyribose + ATP (R02750, EC 2.7.1.15). Catalysed by ribokinase: CK911_06980.
  3-Oxoacyl-[acyl-carrier protein] <=> (3R)-3-Hydroxyacyl-[acyl-carrier protein]. (3R)-3-Hydroxyacyl-[acyl-carrier protein] + NADP+ <=> 3-Oxoacyl-[acyl-carrier protein] + NADPH + H+ (R02767, EC 1.1.1.100). Catalysed by 3-oxoacyl-[acyl-carrier protein] reductase: fabG.
  (3R)-3-Hydroxyacyl-[acyl-carrier protein] <=> trans-2,3-Dehydroacyl-[acyl-carrier protein]. (3R)-3-Hydroxyacyl-[acyl-carrier protein] <=> trans-2,3-Dehydroacyl-[acyl-carrier protein] + H2O (R10208, EC 4.2.1.59). Catalysed by 3-hydroxyacyl-[acyl-carrier protein] dehydratase / trans-2-decenoyl-[acyl-carrier protein] isomerase: CK911_06760; 3-hydroxyacyl-[acyl-carrier-protein] dehydratase: fabZ.
  UDP-N-acetylmuramoyl-L-alanine <=> UDP-N-acetylmuramoyl-L-alanyl-D-glutamate. ATP + UDP-N-acetylmuramoyl-L-alanine + D-Glutamate <=> ADP + Orthophosphate + UDP-N-acetylmuramoyl-L-alanyl-D-glutamate (R02783, EC 6.3.2.9). Catalysed by UDP-N-acetylmuramoylalanine--D-glutamate ligase: CK911_14880.
  UDP-N-acetylmuramoyl-L-alanyl-gamma-D-glutamyl-L-lysine <=> UDPMurNAc(oyl-L-Ala-D-gamma-Glu-L-Lys-D-Ala-D-Ala). ATP + UDP-N-acetylmuramoyl-L-alanyl-gamma-D-glutamyl-L-lysine + D-Alanyl-D-alanine <=> ADP + Orthophosphate + UDPMurNAc(oyl-L-Ala-D-gamma-Glu-L-Lys-D-Ala-D-Ala) (R04573, EC 6.3.2.10). Catalysed by UDP-N-acetylmuramoyl-tripeptide--D-alanyl-D-alanine ligase: CK911_14890.
  UDPMurNAc(oyl-L-Ala-D-gamma-Glu-L-Lys-D-Ala-D-Ala) <=> MurAc(oyl-L-Ala-D-gamma-Glu-L-Lys-D-Ala-D-Ala)-diphospho-undecaprenol. UDPMurNAc(oyl-L-Ala-D-gamma-Glu-L-Lys-D-Ala-D-Ala) + di-trans,poly-cis-Undecaprenyl phosphate <=> UMP + MurAc(oyl-L-Ala-D-gamma-Glu-L-Lys-D-Ala-D-Ala)-diphospho-undecaprenol (R05629, EC 2.7.8.13). Catalysed by phospho-N-acetylmuramoyl-pentapeptide-transferase: CK911_14885.
  MurAc(oyl-L-Ala-D-gamma-Glu-L-Lys-D-Ala-D-Ala)-diphospho-undecaprenol <=> Undecaprenyl-diphospho-N-acetylmuramoyl-(N-acetylglucosamine)-L-alanyl-gamma-D-glutamyl-L-lysyl-D-alanyl-D-alanine. MurAc(oyl-L-Ala-D-gamma-Glu-L-Lys-D-Ala-D-Ala)-diphospho-undecaprenol + UDP-N-acetyl-alpha-D-glucosamine <=> Undecaprenyl-diphospho-N-acetylmuramoyl-(N-acetylglucosamine)-L-alanyl-gamma-D-glutamyl-L-lysyl-D-alanyl-D-alanine + UDP (R05662, EC 2.4.1.227). Catalysed by UDP-N-acetylglucosamine--N-acetylmuramyl-(pentapeptide) pyrophosphoryl-undecaprenol N-acetylglucosamine transferase: murG.
  XTP <=> Xanthosine 5'-phosphate. XTP + H2O <=> Xanthosine 5'-phosphate + Diphosphate (R02720, EC 3.6.1.66). Catalysed by XTP/dITP diphosphohydrolase: rdgB.
  Pantetheine <=> Pantetheine 4'-phosphate. ATP + Pantetheine <=> ADP + Pantetheine 4'-phosphate (R02971, EC 2.7.1.33). Catalysed by type I pantothenate kinase: CK911_15855.
  UDP-N-acetylmuramoyl-L-alanine <=> UDP-N-acetylmuramate. ATP + UDP-N-acetylmuramate + L-Alanine <=> ADP + Orthophosphate + UDP-N-acetylmuramoyl-L-alanine (R03193, EC 6.3.2.8). Catalysed by UDP-N-acetylmuramate--alanine ligase: CK911_14865.
  O-Acetyl-L-homoserine <=> L-Cystathionine. O-Acetyl-L-homoserine + L-Cysteine <=> L-Cystathionine + Acetate (R03217, EC 2.5.1.48). Catalysed by cystathionine gamma-synthase: metB.
  Pseudouridine <=> Pseudouridine 5'-phosphate. ATP + Pseudouridine <=> ADP + Pseudouridine 5'-phosphate (R03315, EC 2.7.1.83). Catalysed by pseudouridine kinase: CK911_12130.
  2',3'-Cyclic AMP <=> 3'-AMP. 2',3'-Cyclic AMP + H2O <=> 3'-AMP (R03537, EC 3.1.4.16). Catalysed by 2',3'-cyclic-nucleotide 2'-phosphodiesterase / 3'-nucleotidase: CK911_02180, CK911_13630.
  3'-AMP <=> Adenosine. 3'-AMP + H2O <=> Adenosine + Orthophosphate (R01562, EC 3.1.3.6). Catalysed by 2',3'-cyclic-nucleotide 2'-phosphodiesterase / 3'-nucleotidase: CK911_02180, CK911_13630; 5'/3'-nucleotidase: CK911_12975.
  2',3'-Cyclic UMP <=> 3'-UMP. 2',3'-Cyclic UMP + H2O <=> 3'-UMP (R03538, EC 3.1.4.16). Catalysed by 2',3'-cyclic-nucleotide 2'-phosphodiesterase / 3'-nucleotidase: CK911_02180, CK911_13630.
  3'-UMP <=> Uridine. 3'-UMP + H2O <=> Uridine + Orthophosphate (R01877, EC 3.1.3.6). Catalysed by 2',3'-cyclic-nucleotide 2'-phosphodiesterase / 3'-nucleotidase: CK911_02180, CK911_13630; 5'/3'-nucleotidase: CK911_12975.
  Carbamate <=> Carbamoyl phosphate. ATP + Carbamate <=> ADP + Carbamoyl phosphate (R01395, EC 2.7.2.2, 6.3.5.5). Catalysed by carbamate kinase: arcC; carbamoyl-phosphate synthase large subunit: carB; carbamoyl-phosphate synthase small subunit: CK911_09655.
  L-Selenocysteine <=> L-Alanine + Hydrogen selenide. L-Selenocysteine + Reduced acceptor <=> Hydrogen selenide + L-Alanine + Acceptor (R03599, EC 4.4.1.16). Catalysed by cysteine desulfurase / selenocysteine lyase: CK911_17630.
  Hydrogen selenide <=> Selenophosphoric acid. ATP + Hydrogen selenide + H2O <=> AMP + Selenophosphoric acid + Orthophosphate (R03595, EC 2.7.9.3). Catalysed by selenide, water dikinase: CK911_07100.
  Selenophosphoric acid <=> L-Selenocysteinyl-tRNA(Sec). L-Seryl-tRNA(Sec) + Selenophosphoric acid <=> L-Selenocysteinyl-tRNA(Sec) + Orthophosphate (R08219, EC 2.9.1.1). Catalysed by L-seryl-tRNA(Ser) seleniumtransferase: CK911_07245.
  Glutaminyl-tRNA <=> L-Glutamine. ATP + L-Glutamine + tRNA(Gln) <=> AMP + Diphosphate + Glutaminyl-tRNA (R03652, EC 6.1.1.18). Catalysed by glutaminyl-tRNA synthetase: CK911_09935.
  2',3'-Cyclic CMP <=> 3'-CMP. 2',3'-Cyclic CMP + H2O <=> 3'-CMP (R03929, EC 3.1.4.16). Catalysed by 2',3'-cyclic-nucleotide 2'-phosphodiesterase / 3'-nucleotidase: CK911_02180, CK911_13630.
  3'-CMP <=> Cytidine. 3'-CMP + H2O <=> Cytidine + Orthophosphate (R02370, EC 3.1.3.6). Catalysed by 2',3'-cyclic-nucleotide 2'-phosphodiesterase / 3'-nucleotidase: CK911_02180, CK911_13630; 5'/3'-nucleotidase: CK911_12975.
  3-Hydroxyisovaleryl-CoA <=> 3-Methylcrotonyl-CoA. 3-Hydroxyisovaleryl-CoA <=> 3-Methylcrotonyl-CoA + H2O (R04137, EC 4.2.1.17). Catalysed by 3-hydroxyacyl-CoA dehydrogenase / enoyl-CoA hydratase / 3-hydroxybutyryl-CoA epimerase: fadJ; 3-hydroxyacyl-CoA dehydrogenase / enoyl-CoA hydratase / 3-hydroxybutyryl-CoA epimerase / enoyl-CoA isomerase: fadB.
  Globoside <=> alpha-D-Galactosyl-(1->4)-beta-D-galactosyl-(1->4)-beta-D-glucosyl-(1<->1)-ceramide. alpha-D-Galactosyl-(1->4)-beta-D-galactosyl-(1->4)-beta-D-glucosyl-(1<->1)-ceramide + N-Acetyl-D-galactosamine <=> Globoside + H2O (R04184, EC 3.2.1.52). Catalysed by hexosaminidase: CK911_02085, CK911_09940.
  alpha-D-Galactosyl-(1->4)-beta-D-galactosyl-(1->4)-beta-D-glucosyl-(1<->1)-ceramide <=> Lactosylceramide. alpha-D-Galactosyl-(1->4)-beta-D-galactosyl-(1->4)-beta-D-glucosyl-(1<->1)-ceramide + H2O <=> D-Galactose + Lactosylceramide (R03618, EC 3.2.1.22). Catalysed by alpha-galactosidase: CK911_07445.
  (2S,3S)-3-Hydroxy-2-methylbutanoyl-CoA <=> 2-Methylacetoacetyl-CoA. (2S,3S)-3-Hydroxy-2-methylbutanoyl-CoA + NAD+ <=> 2-Methylacetoacetyl-CoA + NADH + H+ (R04203, EC 1.1.1.35). Catalysed by 3-hydroxyacyl-CoA dehydrogenase / enoyl-CoA hydratase / 3-hydroxybutyryl-CoA epimerase: fadJ; 3-hydroxyacyl-CoA dehydrogenase / enoyl-CoA hydratase / 3-hydroxybutyryl-CoA epimerase / enoyl-CoA isomerase: fadB.
  (2S,3S)-3-Hydroxy-2-methylbutanoyl-CoA <=> 2-Methylbut-2-enoyl-CoA. (2S,3S)-3-Hydroxy-2-methylbutanoyl-CoA <=> 2-Methylbut-2-enoyl-CoA + H2O (R04204, EC 4.2.1.17). Catalysed by 3-hydroxyacyl-CoA dehydrogenase / enoyl-CoA hydratase / 3-hydroxybutyryl-CoA epimerase: fadJ; 3-hydroxyacyl-CoA dehydrogenase / enoyl-CoA hydratase / 3-hydroxybutyryl-CoA epimerase / enoyl-CoA isomerase: fadB.
  N-Acetyl-D-galactosaminyl-(N-acetylneuraminyl)-D-galactosyl-D-glucosylceramide <=> GM3. N-Acetyl-D-galactosaminyl-(N-acetylneuraminyl)-D-galactosyl-D-glucosylceramide + H2O <=> GM3 + N-Acetyl-D-galactosamine (R04586, EC 3.2.1.52). Catalysed by hexosaminidase: CK911_02085, CK911_09940.
  L-Selenocysteine <=> L-Selenocystathionine. O-Phosphorylhomoserine + L-Selenocysteine <=> L-Selenocystathionine + Orthophosphate (R04944, EC 2.5.1.48). Catalysed by cystathionine gamma-synthase: metB.
  L-Selenocystathionine <=> Selenohomocysteine. L-Selenocystathionine + H2O <=> Selenohomocysteine + Ammonia + Pyruvate (R04941, EC 4.4.1.13). Catalysed by cysteine-S-conjugate beta-lyase: CK911_01990, CK911_02225.
  Selenohomocysteine <=> L-Selenomethionine. Selenohomocysteine + 5-Methyltetrahydropteroyltri-L-glutamate <=> L-Selenomethionine + Tetrahydropteroyltri-L-glutamate (R09365, EC 2.1.1.13, 2.1.1.14). Catalysed by 5-methyltetrahydrofolate--homocysteine methyltransferase: CK911_19005; 5-methyltetrahydropteroyltriglutamate--homocysteine methyltransferase: CK911_08375.
  L-Selenomethionine <=> Methaneselenol. L-Selenomethionine + H2O <=> Methaneselenol + Ammonia + 2-Oxobutanoate (R04770, EC 4.4.1.11). Catalysed by methionine-gamma-lyase: CK911_05215.
  L-Selenomethionine <=> Selenomethionyl-tRNA(Met). ATP + L-Selenomethionine + tRNA(Met) <=> AMP + Diphosphate + Selenomethionyl-tRNA(Met) (R04773, EC 6.1.1.10). Catalysed by methionyl-tRNA synthetase: metG (CK911_07065).
  L-Selenocysteine <=> L-Selenocystathionine. O-Succinyl-L-homoserine + L-Selenocysteine <=> L-Selenocystathionine + Succinate (R04946, EC 2.5.1.48). Catalysed by cystathionine gamma-synthase: metB.
  GA2 <=> Lactosylceramide. GA2 + H2O <=> Lactosylceramide + N-Acetyl-D-galactosamine (R03492, EC 3.2.1.52). Catalysed by hexosaminidase: CK911_02085, CK911_09940.
  2',3'-Cyclic GMP <=> Guanosine 3'-phosphate. 2',3'-Cyclic GMP + H2O <=> Guanosine 3'-phosphate (R05135, EC 3.1.4.16). Catalysed by 2',3'-cyclic-nucleotide 2'-phosphodiesterase / 3'-nucleotidase: CK911_02180, CK911_13630.
  Guanosine 3'-phosphate <=> Guanosine. Guanosine 3'-phosphate + H2O <=> Guanosine + Orthophosphate (R02148, EC 3.1.3.6). Catalysed by 2',3'-cyclic-nucleotide 2'-phosphodiesterase / 3'-nucleotidase: CK911_02180, CK911_13630; 5'/3'-nucleotidase: CK911_12975.
  trans-3-Chloroallyl aldehyde <=> trans-3-Chloro-2-propene-1-ol. trans-3-Chloro-2-propene-1-ol + NAD+ <=> trans-3-Chloroallyl aldehyde + NADH + H+ (R05233, EC 1.1.1.1). Catalysed by S-(hydroxymethyl)glutathione dehydrogenase / alcohol dehydrogenase: CK911_16415; acetaldehyde dehydrogenase / alcohol dehydrogenase: CK911_03760; alcohol dehydrogenase: CK911_10220.
  cis-3-Chloroallyl aldehyde <=> cis-3-Chloro-2-propene-1-ol. cis-3-Chloro-2-propene-1-ol + NAD+ <=> cis-3-Chloroallyl aldehyde + NADH + H+ (R05234, EC 1.1.1.1). Catalysed by S-(hydroxymethyl)glutathione dehydrogenase / alcohol dehydrogenase: CK911_16415; acetaldehyde dehydrogenase / alcohol dehydrogenase: CK911_03760; alcohol dehydrogenase: CK911_10220.
  Reduced riboflavin <=> Riboflavin. Reduced riboflavin + NADP+ <=> Riboflavin + NADPH + H+ (R05707, EC 1.5.1.41). Catalysed by NAD(P)H-flavin reductase: CK911_16950.
  L-Allothreonine <=> Glycine. L-Allothreonine <=> Glycine + Acetaldehyde (R06171, EC 4.1.2.49). Catalysed by L-allo-threonine aldolase: CK911_08735.
  (R)-Lipoate <=> Lipoyl-AMP. ATP + (R)-Lipoate <=> Diphosphate + Lipoyl-AMP (R07770, EC 6.3.1.20). Catalysed by lipoate---protein ligase: lplA.
  Reduced riboflavin <=> Riboflavin. Reduced riboflavin + NAD+ <=> Riboflavin + NADH + H+ (R09750, EC 1.5.1.41). Catalysed by NAD(P)H-flavin reductase: CK911_16950.
  Propane-1,2-diol <=> Hydroxyacetone. Propane-1,2-diol + NAD+ <=> Hydroxyacetone + NADH + H+ (R10717, EC 1.1.1.6). Catalysed by glycerol dehydrogenase: gldA.
  L-Allothreonine <=> L-2-Amino-3-oxobutanoic acid. L-Allothreonine + NADP+ <=> L-2-Amino-3-oxobutanoic acid + NADPH + H+ (R10851, EC 1.1.1.381). Catalysed by 3-hydroxy acid dehydrogenase / malonic semialdehyde reductase: CK911_14275.
  (S)-2-Aminobutanoate <=> 2-Oxobutanoate. (S)-2-Aminobutanoate + 2-Oxoglutarate <=> 2-Oxobutanoate + L-Glutamate (R10991, EC 2.6.1.42). Catalysed by branched-chain amino acid aminotransferase: CK911_16310.
  (S)-2-Aminobutanoate <=> gamma-L-Glutamyl-L-2-aminobutyrate. ATP + L-Glutamate + (S)-2-Aminobutanoate <=> ADP + Orthophosphate + gamma-L-Glutamyl-L-2-aminobutyrate (R10993, EC 6.3.2.2). Catalysed by glutamate---cysteine ligase: CK911_20190.
  gamma-L-Glutamyl-L-2-aminobutyrate <=> Ophthalmate. ATP + gamma-L-Glutamyl-L-2-aminobutyrate + Glycine <=> ADP + Orthophosphate + Ophthalmate (R10994, EC 6.3.2.3). Catalysed by glutathione synthase: CK911_11865.
  (R)-Lipoate <=> Enzyme N6-(lipoyl)lysine. ATP + (R)-Lipoate + [Lipoyl-carrier protein]-L-lysine <=> Protein N6-(lipoyl)lysine + AMP + Diphosphate (R11143, EC 6.3.1.20). Catalysed by lipoate---protein ligase: lplA.
  Acyl-[acyl-carrier protein] <=> Acyl phosphate. Acyl-[acyl-carrier protein] + Orthophosphate <=> Acyl phosphate + Acyl-carrier protein (R12240, EC 2.3.1.274). Catalysed by phosphate acyltransferase: CK911_06580.
  (R)-Lipoate <=> Lipoylprotein. ATP + (R)-Lipoate + Glycine cleavage system H <=> Lipoylprotein + AMP + Diphosphate (R12433, EC 6.3.1.20). Catalysed by lipoate---protein ligase: lplA.
  Dihydrolipoate <=> Dihydrolipoyl-AMP. ATP + Dihydrolipoate <=> Dihydrolipoyl-AMP + Diphosphate (R12434). Catalysed by lipoate---protein ligase: lplA.
  Acyl-[acyl-carrier protein] + Malonyl-[acyl-carrier protein] <=> 3-Oxoacyl-[acyl-carrier protein] + CO2 + Acyl-carrier protein (R02768, EC 2.3.1.179, 2.3.1.41). Catalysed by 3-oxoacyl-[acyl-carrier-protein] synthase I: CK911_06155; 3-oxoacyl-[acyl-carrier-protein] synthase II: CK911_06605.

Other genes on the map
  ccoN (CK911_06875): cytochrome-c oxidase, cbb3-type subunit I [K00404; EC 7.1.1.9]
  ccoO (CK911_06880): cytochrome-c oxidase, cbb3-type subunit II [K00405]
  ccoP (CK911_06890): cytochrome-c oxidase, cbb3-type subunit III [K00406]
  CK911_06885: CcoQ/FixQ family Cbb3-type cytochrome c oxidase assembly chaperone [K00407]
  petA (CK911_15185): ubiquinol-cytochrome c reductase iron-sulfur subunit [K00411; EC 7.1.1.8]
  CK911_15180: cytochrome b [K00412]
  CK911_15175: cytochrome c1 [K00413]
  CK911_09510: cytochrome bd-I oxidase subunit CydX [K00424; EC 7.1.1.7]
  CK911_13600: cytochrome bd-I oxidase subunit CydX [K00424; EC 7.1.1.7]
  CK911_15700: acyl-CoA desaturase [K00507; EC 1.14.19.1]
  atpA (CK911_17180): F0F1 ATP synthase subunit alpha [K02111; EC 7.1.2.2, 7.2.2.1]
  atpD (CK911_17170): F0F1 ATP synthase subunit beta [K02112; EC 7.1.2.2, 7.2.2.1]
  CK911_17185: ATP synthase subunit delta [K02113]
  atpC (CK911_17165): F0F1 ATP synthase subunit epsilon [K02114]
  CK911_17175: ATP synthase subunit gamma [K02115]
  CK911_09950: glucosamine-6-phosphate deaminase [K02564; EC 3.5.99.6]
  waaF (CK911_16625): lipopolysaccharide heptosyltransferase II [K02843; EC 2.4.99.24]
  CK911_15895: cytochrome [K03532]
  CK911_00105: molecular chaperone TorD [K03533]
  CK911_14900: peptidoglycan glycosyltransferase FtsI [K03587; EC 3.4.16.4]
  CK911_07560: monofunctional biosynthetic peptidoglycan transglycosylase [K03814; EC 2.4.99.28]
  CK911_04380: FAD-dependent oxidoreductase [K03885; EC 1.6.5.9]
  mrcB (CK911_13285): penicillin-binding protein 1B [K05365; EC 2.4.99.28, 3.4.16.4]
  CK911_12075: penicillin-sensitive transpeptidase [K05366; EC 2.4.99.28, 3.4.16.4]
  pbpC (CK911_04415): penicillin-binding protein 1C [K05367; EC 2.4.99.28]
  mrdA (CK911_12565): penicillin-binding protein 2 [K05515; EC 3.4.16.4]
  CK911_12585: D-alanyl-D-alanine carboxypeptidase [K07258; EC 3.4.16.4]
  dacB (CK911_10005): D-alanyl-D-alanine carboxypeptidase/D-alanyl-D-alanine-endopeptidase [K07259; EC 3.4.16.4, 3.4.21.-]
  CK911_09050: SCP2 domain-containing protein [K24843]

The pathway described above: Metabolic pathways - Aeromonas sp. CU5
KEGG pathway aem01100

Modules complete in this genome
  Valine/isoleucine biosynthesis, pyruvate => valine / 2-oxobutanoate => isoleucine (M00019)
  Serine biosynthesis, glycerate-3P => serine (M00020)
  Cysteine biosynthesis, serine => cysteine (M00021)
  Shikimate pathway, phosphoenolpyruvate + erythrose-4P => chorismate (M00022)
  Tryptophan biosynthesis, chorismate => tryptophan (M00023)
  Phenylalanine biosynthesis, chorismate => phenylpyruvate => phenylalanine (M00024)
  Tyrosine biosynthesis, chorismate => HPP => tyrosine (M00025)
  GABA (gamma-Aminobutyrate) shunt (M00027)
  Riboflavin biosynthesis, plants and bacteria, GTP => riboflavin/FMN/FAD (M00125)
  Tetrahydrofolate biosynthesis, GTP => THF (M00126)
  Fumarate reductase, prokaryotes (M00150)
  Ornithine biosynthesis, glutamate => ornithine (M00028)
  Thiamine biosynthesis, prokaryotes, AIR (+ DXP/tyrosine) => TMP/TPP (M00127)
  De novo purine biosynthesis, PRPP + glutamine => IMP (M00048)
  Adenine ribonucleotide biosynthesis, IMP => ADP,ATP (M00049)
  Guanine ribonucleotide biosynthesis, IMP => GDP,GTP (M00050)
  De novo pyrimidine biosynthesis, glutamine (+ PRPP) => UMP (M00051)
  Pyrimidine ribonucleotide biosynthesis, UMP => UDP/UTP,CDP/CTP (M00052)
  Cytochrome c oxidase, cbb3-type (M00156)
  Deoxyribonucleotide biosynthesis, ADP/GDP/CDP/UDP => dATP/dGTP/dCTP/dUTP (M00053)
  Leucine degradation, leucine => acetoacetate + acetyl-CoA (M00036)
  beta-Oxidation, acyl-CoA synthesis (M00086)
  KDO2-lipid A biosynthesis, Raetz pathway, LpxL-LpxM type (M00060)
  CMP-KDO biosynthesis, ribulose-5P => CMP-KDO (M00063)
  ADP-LDmanHep biosynthesis, sedoheptulose-7P => ADP-LDmanHep (M00064)
  C1-unit interconversion, prokaryotes (M00140)
  Cytochrome bd ubiquinol oxidase (M00153)
  Tyrosine degradation, tyrosine => homogentisate (M00044)
  Histidine degradation, histidine => N-formiminoglutamate => glutamate (M00045)
  NADH:quinone oxidoreductase, prokaryotes (M00144)
  Succinate dehydrogenase, prokaryotes (M00149)
  Citrate cycle, first carbon oxidation, oxaloacetate => 2-oxoglutarate (M00010)
  Citrate cycle, second carbon oxidation, 2-oxoglutarate => oxaloacetate (M00011)
  Glyoxylate cycle (M00012)
  Glycolysis, core module involving three-carbon compounds (M00002)
  Gluconeogenesis, oxaloacetate => fructose-6P (M00003)
  PRPP biosynthesis, ribose-5P => PRPP (M00005)
  Glycolysis (Embden-Meyerhof pathway), glucose => pyruvate (M00001)
  NAD biosynthesis, aspartate => quinolinate => NAD (M00115)
  Menaquinone biosynthesis, chorismate (+ polyprenyl-PP) => menaquinol (M00116)
  Ubiquinone biosynthesis, prokaryotes, chorismate (+ polyprenyl-PP) => ubiquinol (M00117)
  Glutathione biosynthesis, glutamate => glutathione (M00118)
  Pentose phosphate pathway, non-oxidative phase, fructose-6P => ribose-5P (M00007)
  Citrate cycle (TCA cycle, Krebs cycle) (M00009)
  Proline biosynthesis, glutamate => proline (M00015)
  Lysine biosynthesis, succinyl-DAP pathway, aspartate => lysine (M00016)
  Methionine biosynthesis, aspartate => homoserine => methionine (M00017)
  Threonine biosynthesis, aspartate => homoserine => threonine (M00018)
  Coenzyme A biosynthesis, pantothenate => CoA (M00120)
  Heme biosynthesis, plants and bacteria, glutamate => heme (M00121)
  Biotin biosynthesis, pimeloyl-ACP/CoA => biotin (M00123)
  Pyridoxal phosphate biosynthesis, erythrose-4P => pyridoxal-P (M00124)
  Assimilatory sulfate reduction, sulfate => H2S (M00176)
  Cytochrome bc1 complex respiratory unit (M00151)
  UDP-Glc biosynthesis, Glc => UDP-Glc (M00549)
  Glycine cleavage system (M00621)
  Galactose degradation, Leloir pathway, galactose => alpha-D-glucose-1P (M00632)
  UDP-Gal biosynthesis, Gal => UDP-Gal (M00554)
  Dissimilatory nitrate reduction, nitrate => ammonia (M00530)
  Isoleucine biosynthesis, threonine => 2-oxobutanoate => isoleucine (M00570)
  F-type ATPase, prokaryotes and chloroplasts (M00157)
  Phosphate acetyltransferase-acetate kinase pathway, acetyl-CoA => acetate (M00579)
  Leucine biosynthesis, 2-oxoisovalerate => 2-oxoisocaproate (M00432)
  Fatty acid biosynthesis, initiation (M00082)
  Fatty acid biosynthesis, elongation (M00083)
  CAM (Crassulacean acid metabolism), dark (M00168)
  Pyruvate oxidation, pyruvate => acetyl-CoA (M00307)
  beta-Oxidation (M00087)
  Phosphatidylethanolamine (PE) biosynthesis, PA => PS => PE (M00093)
  Arginine biosynthesis, ornithine => arginine (M00844)
  Siroheme biosynthesis, glutamyl-tRNA => siroheme (M00846)
  Glycogen degradation, glycogen => glucose-6P (M00855)
  dTDP-L-Rha biosynthesis, Glc-1P => dTDP-L-Rha (M00793)
  Glycogen biosynthesis, glucose-1P => glycogen/starch (M00854)
  Lipoic acid biosynthesis, plants and bacteria, octanoyl-ACP => dihydrolipoyl-E2/H (M00881)
  Molybdenum cofactor biosynthesis, GTP => molybdenum cofactor (M00880)
  Pyrimidine deoxyribonucleotide biosynthesis, UDP => dTTP (M00938)
  Proline degradation, proline => glutamate (M00970)
  Guanine ribonucleotide degradation, GMP => Urate (M00959)
  UDP-GlcNAc biosynthesis, prokaryotes, Fru-6P => UDP-GlcNAc (M00909)
  Adenine ribonucleotide degradation, AMP => Urate (M00958)
  Ubiquinone biosynthesis, O2-independent, prokaryotes, chorismate (+ polyprenyl-PP) => ubiquinol (M00989)
  UDP-MurNAc biosynthesis, Fru-6P => UDP-MurNAc (M00995)
  UDP-GlcA/GalA biosynthesis, UDP-Glc => UDP-GlcA => UDP-GalA (M00999)
  UDP-QuiNAc biosynthesis, UDP-GlcNAc => UDP-QuiNAc (M01009)
  Methylcitrate cycle (M00982)
  Sulfur reduction, sulfur => sulfide (M00986)

Related pathways
  Glycolysis / Gluconeogenesis; Citrate cycle (TCA cycle); Pentose phosphate pathway; Pentose and glucuronate interconversions; Fructose and mannose metabolism; Galactose metabolism; Ascorbate and aldarate metabolism; Fatty acid biosynthesis; Fatty acid degradation; Ubiquinone and other terpenoid-quinone biosynthesis; Oxidative phosphorylation; Arginine biosynthesis; Purine metabolism; Pyrimidine metabolism; Alanine, aspartate and glutamate metabolism; Glycine, serine and threonine metabolism; Monobactam biosynthesis; Cysteine and methionine metabolism; Valine, leucine and isoleucine degradation; Valine, leucine and isoleucine biosynthesis; Lysine biosynthesis; Lysine degradation; Arginine and proline metabolism; Carbapenem biosynthesis; Histidine metabolism; Tyrosine metabolism; Phenylalanine metabolism; Benzoate degradation; Tryptophan metabolism; Phenylalanine, tyrosine and tryptophan biosynthesis; Novobiocin biosynthesis; beta-Alanine metabolism; Taurine and hypotaurine metabolism; Selenocompound metabolism; Cyanoamino acid metabolism; D-Amino acid metabolism; Glutathione metabolism; Starch and sucrose metabolism; Other glycan degradation; Amino sugar and nucleotide sugar metabolism; Streptomycin biosynthesis; Polyketide sugar unit biosynthesis; Acarbose and validamycin biosynthesis; Lipopolysaccharide biosynthesis; O-Antigen nucleotide sugar biosynthesis; Exopolysaccharide biosynthesis; Peptidoglycan biosynthesis; Teichoic acid biosynthesis; Glycerolipid metabolism; Inositol phosphate metabolism; Glycerophospholipid metabolism; alpha-Linolenic acid metabolism; Sphingolipid metabolism; Pyruvate metabolism; Chloroalkane and chloroalkene degradation; Naphthalene degradation; Aminobenzoate degradation; Glyoxylate and dicarboxylate metabolism; Nitrotoluene degradation; Propanoate metabolism; Styrene degradation; Butanoate metabolism; C5-Branched dibasic acid metabolism; One carbon pool by folate; Methane metabolism; Carbon fixation by Calvin cycle; Other carbon fixation pathways; Thiamine metabolism; Riboflavin metabolism; Vitamin B6 metabolism; Nicotinate and nicotinamide metabolism; Pantothenate and CoA biosynthesis; Biotin metabolism; Lipoic acid metabolism; Folate biosynthesis; Porphyrin metabolism; Terpenoid backbone biosynthesis; Pinene, camphor and geraniol degradation; Nitrogen metabolism; Sulfur metabolism; Caprolactam degradation; Biosynthesis of various plant secondary metabolites; Biosynthesis of unsaturated fatty acids
